Lactobacillus salivarius strain KLW002 (Tjmoutinho/Lactobacillus): Fatty acid biosynthesis
Organism: Ligilactobacillus salivarius
18 reactions and 5 genes.
The model file names no subsystems; reactions are grouped by the subsystem or pathway that their identifiers have in BiGG, VMH, KEGG or MetaCyc, so a group may be only a fragment of its pathway.

reaction | equation | compartment | EC | gene rule | PMID
rxn05324_c: Dodecanoyl-[acyl-carrier protein]:malonyl-CoA C-acyltransferase(decarboxylating, oxoacyl- and enoyl-reducing) | NADH + 2 H+ + (2E)-Dodecenoyl-[acp] => NAD + Dodecanoyl-ACP | cytosol | 1.3.1.9, 2.3.1.86 | 1624__SBML_DOT\SBML_DOT__peg_._658 | -
rxn05345_c: dodecanoyl-[acyl-carrier-protein]:malonyl-[acyl-carrier-protein] C-acyltransferase (decarboxylating) | Dodecanoyl-ACP + Malonyl-acyl-carrierprotein- => CO2 + 3-oxotetradecanoyl-acp + ACP | cytosol | 2.3.1.179, 2.3.1.180, 2.3.1.41 | (1624__SBML_DOT\SBML_DOT__peg_._668 or 1624__SBML_DOT\SBML_DOT__peg_._895) and 1624__SBML_DOT\SBML_DOT__peg_._664 | -
rxn05458_c: [Acyl-carrier-protein] acetyltransferase | CoA + H+ + hexadecanoyl-acp <=> Palmitoyl-CoA + ACP | cytosol | - | 1624__SBML_DOT\SBML_DOT__peg_._666 | -
rxn05465_c: Malonyl-CoA:[acyl-carrier-protein] S-malonyltransferase | H+ + Malonyl-CoA + ACP <=> CoA + Malonyl-acyl-carrierprotein- | cytosol | 2.3.1.39, 2.3.1.85, 2.3.1.86 | 1624__SBML_DOT\SBML_DOT__peg_._666 | -
rxn05346_c: butyryl-[acyl-carrier protein]:malonyl-[acyl-carrier-protein] C-acyltransferase (decarboxylating) | Butyryl-ACP + Malonyl-acyl-carrierprotein- => CO2 + 3-Oxohexanoyl-[acp] + ACP | cytosol | 2.3.1.179, 2.3.1.180, 2.3.1.41 | (1624__SBML_DOT\SBML_DOT__peg_._668 or 1624__SBML_DOT\SBML_DOT__peg_._895) and 1624__SBML_DOT\SBML_DOT__peg_._664 | -
rxn05349_c: acetyl-CoA:[acyl-carrier-protein] S-acetyltransferase | Acetyl-CoA + ACP <=> CoA + Acetyl-ACP | cytosol | 2.3.1.179, 2.3.1.180, 2.3.1.38 | (1624__SBML_DOT\SBML_DOT__peg_._668 or 1624__SBML_DOT\SBML_DOT__peg_._895) and 1624__SBML_DOT\SBML_DOT__peg_._664 | -
rxn05347_c: Acyl-[acyl-carrier-protein]:malonyl-[acyl-carrier-protein] C-acyltransferase (decarboxylating) | Malonyl-acyl-carrierprotein- + Acetyl-ACP => CO2 + Acetoacetyl-ACP + ACP | cytosol | 2.3.1.179, 2.3.1.180, 2.3.1.41 | (1624__SBML_DOT\SBML_DOT__peg_._668 or 1624__SBML_DOT\SBML_DOT__peg_._895) and 1624__SBML_DOT\SBML_DOT__peg_._664 | -
rxn05350_c: hexanoyl-[acyl-carrier protein]:malonyl-[acyl-carrier-protein] C-acyltransferase (decarboxylating) | H+ + Hexanoyl-ACP + Malonyl-acyl-carrierprotein- => CO2 + 3-oxooctanoyl-acp + ACP | cytosol | 2.3.1.179, 2.3.1.180, 2.3.1.41 | (1624__SBML_DOT\SBML_DOT__peg_._668 or 1624__SBML_DOT\SBML_DOT__peg_._895) and 1624__SBML_DOT\SBML_DOT__peg_._664 | -
rxn05348_c: Decanoyl-[acyl-carrier protein]:malonyl-[acyl-carrier-protein] C-acyltransferase (decarboxylating) | Decanoyl-ACP + Malonyl-acyl-carrierprotein- => CO2 + 3-oxododecanoyl-acp + ACP | cytosol | 2.3.1.179, 2.3.1.180, 2.3.1.41 | (1624__SBML_DOT\SBML_DOT__peg_._668 or 1624__SBML_DOT\SBML_DOT__peg_._895) and 1624__SBML_DOT\SBML_DOT__peg_._664 | -
rxn05344_c: Tetradecanoyl-[acyl-carrier protein]:malonyl-[acyl-carrier-protein] C-acyltransferase (decarboxylating) | Myristoyl-ACP + Malonyl-acyl-carrierprotein- => CO2 + 3-oxohexadecanoyl-acp + ACP | cytosol | 2.3.1.179, 2.3.1.180, 2.3.1.41 | (1624__SBML_DOT\SBML_DOT__peg_._668 or 1624__SBML_DOT\SBML_DOT__peg_._895) and 1624__SBML_DOT\SBML_DOT__peg_._664 | -
rxn05343_c: Octanoyl-[acyl-carrier protein]:malonyl-[acyl-carrier-protein] C-acyltransferase (decarboxylating) | Octanoyl-ACP + Malonyl-acyl-carrierprotein- => CO2 + 3-oxodecanoyl-acp + ACP | cytosol | 2.3.1.179, 2.3.1.180, 2.3.1.41 | (1624__SBML_DOT\SBML_DOT__peg_._668 or 1624__SBML_DOT\SBML_DOT__peg_._895) and 1624__SBML_DOT\SBML_DOT__peg_._664 | -
rxn05327_c: Decanoyl-[acyl-carrier protein]:malonyl-CoA C-acyltransferase(decarboxylating, oxoacyl- and enoyl-reducing) | NADH + 2 H+ + (2E)-Decenoyl-[acp] => NAD + Decanoyl-ACP | cytosol | 1.3.1.9, 2.3.1.86 | 1624__SBML_DOT\SBML_DOT__peg_._658 | -
rxn05322_c: Butyryl-[acyl-carrier protein]:malonyl-CoA C-acyltransferase(decarboxylating, oxoacyl- and enoyl-reducing) | NADH + 2 H+ + But-2-enoyl-[acyl-carrier protein] => NAD + Butyryl-ACP | cytosol | 1.3.1.9, 2.3.1.86 | 1624__SBML_DOT\SBML_DOT__peg_._658 | -
rxn07579_c: rxn07579 | NADH + H+ + (2E)-Octadecenoyl-[acp] <=> NAD + Stearoyl-[acyl-carrier protein] | cytosol | 1.3.1.-, 1.3.1.9 | 1624__SBML_DOT\SBML_DOT__peg_._658 | -
rxn05325_c: Octanoyl-[acyl-carrier protein]:malonyl-CoA C-acyltransferase(decarboxylating, oxoacyl- and enoyl-reducing) | NADH + H+ + (2E)-Octenoyl-[acp] => NAD + Octanoyl-ACP | cytosol | 1.3.1.9, 2.3.1.86 | 1624__SBML_DOT\SBML_DOT__peg_._658 | -
rxn05328_c: Hexadecanoyl-[acyl-carrier protein]:malonyl-CoA C-acyltransferase(decarboxylating, oxoacyl- and enoyl-reducing) | NADH + H+ + (2E)-Hexadecenoyl-[acp] => NAD + hexadecanoyl-acp | cytosol | 1.3.1.9, 2.3.1.86 | 1624__SBML_DOT\SBML_DOT__peg_._658 | -
rxn05323_c: Tetradecanoyl-[acyl-carrier protein]:malonyl-CoA C-acyltransferase(decarboxylating, oxoacyl- and enoyl-reducing) | NADH + 2 H+ + (2E)-Tetradecenoyl-[acp] => NAD + Myristoyl-ACP | cytosol | 1.3.1.9, 2.3.1.86 | 1624__SBML_DOT\SBML_DOT__peg_._658 | -
rxn05326_c: Hexanoyl-[acyl-carrier protein]:malonyl-CoA C-acyltransferase(decarboxylating, oxoacyl- and enoyl-reducing) | NADH + H+ + (2E)-Hexenoyl-[acp] => NAD + Hexanoyl-ACP | cytosol | 1.3.1.9, 2.3.1.86 | 1624__SBML_DOT\SBML_DOT__peg_._658 | -

Genes: 1624__SBML_DOT\SBML_DOT__peg_._668, 1624__SBML_DOT\SBML_DOT__peg_._895, 1624__SBML_DOT\SBML_DOT__peg_._664, 1624__SBML_DOT\SBML_DOT__peg_._658, 1624__SBML_DOT\SBML_DOT__peg_._666